EMBL GEMs Burkholderia cepacia ATCC 25416 UCB 717: Nucleotide Salvage Pathway
Organism: Burkholderia cepacia ATCC 25416 UCB 717
97 reactions and 85 genes.
The model file names no subsystems; reactions are grouped by the subsystem or pathway that their identifiers have in BiGG, VMH, KEGG or MetaCyc, so a group may be only a fragment of its pathway.

1. 2',3'-cyclic-nucleotide phosphodiesterase (UMP) (periplasm) (23PDE2pp), EC 3.1.4.16
   2',3'-Cyclic UMP + H2O → 3'-UMP + H+  (periplasm)
   Genes: WP_027789022.1

2. 3'-nucleotidase (UMP) (periplasm) (3NTD2pp), EC 3.1.3.6
   3'-UMP + H2O → Phosphate + Uridine  (periplasm)
   Genes: WP_027789022.1

3. 2',3'-cyclic-nucleotide phosphodiesterase (CMP) (periplasm) (23PDE4pp), EC 3.1.4.16
   2',3'-Cyclic CMP + H2O → 3'-cmp + H+  (periplasm)
   Genes: WP_027789022.1

4. 3'-nucleotidase (CMP) (periplasm) (3NTD4pp), EC 3.1.3.6
   3'-cmp + H2O → Cytidine + Phosphate  (periplasm)
   Genes: WP_027789022.1

5. 2',3'-cyclic-nucleotide phosphodiesterase (AMP) (periplasm) (23PDE7pp), EC 3.1.4.16
   2',3'-Cyclic AMP + H2O → 3'-AMP + H+  (periplasm)
   Genes: WP_027789022.1

6. 3'-nucleotidase (AMP) (periplasm) (3NTD7pp), EC 3.1.3.6
   3'-AMP + H2O → Adenosine + Phosphate  (periplasm)
   Genes: WP_027789022.1

7. 2',3'-cyclic-nucleotide phosphodiesterase (GMP) (periplasm) (23PDE9pp), EC 3.1.4.16
   2',3'-Cyclic GMP + H2O → 3'-GMP + H+  (periplasm)
   Genes: WP_027789022.1

8. 3'-nucleotidase (GMP) (periplasm) (3NTD9pp), EC 3.1.3.6
   3'-GMP + H2O → Guanosine + Phosphate  (periplasm)
   Genes: WP_027789022.1

9. Adenylate kinase (ADK1), EC 2.7.4.3
   AMP + ATP ⇌ 2 ADP  (cytosol)
   Genes: adk

10. Adentylate kinase (GTP) (ADK3), EC 2.7.4.4
   AMP + GTP ⇌ ADP + GDP  (cytosol)
   Genes: adk

11. Adenylate cyclase (ADNCYC), EC 4.6.1.1
   ATP → CAMP + Diphosphate  (cytosol)
   Genes: WP_027788723.1 or WP_027789635.1

12. 3',5'-cyclic-nucleotide phosphodiesterase (PDE1), EC 3.1.4.53
   CAMP + H2O → AMP + H+  (cytosol)
   Genes: WP_021159580.1 or WP_027788987.1 or WP_027792699.1

13. ADPribose diphosphatase (ADPRDP), EC 3.6.1.13
   ADPribose + H2O → AMP + 2 H+ + Alpha-D-Ribose 5-phosphate  (cytosol)
   Genes: WP_027786871.1 or WP_027787117.1 or BURCE16_RS07045 or WP_027791675.1

14. AMP nucleosidase (AMPN), EC 3.2.2.4
   AMP + H2O → Adenine + Alpha-D-Ribose 5-phosphate  (cytosol)
   Genes: WP_027791069.1

15. Adenine deaminase (ADD), EC 3.5.4.2
   Adenine + H+ + H2O → Hypoxanthine + Ammonium  (cytosol)
   Genes: WP_027789144.1 or WP_027789855.1 or WP_027790962.1

16. Hypoxanthine dehydrogenase (HXAND), EC 1.17.1.4
   H2O + Hypoxanthine + NAD+ → H+ + NADH + Xanthine  (cytosol)
   Genes: BURCE16_RS18610 or WP_027788892.1 or WP_027789522.1 or (WP_027788240.1 and WP_027788241.1)

17. Xanthine dehydrogenase (XAND), EC 1.17.1.4
   H2O + NAD+ + Xanthine → H+ + NADH + Urate  (cytosol)
   Genes: BURCE16_RS18610 or WP_027788892.1 or WP_027789522.1 or (WP_027788240.1 and WP_027788241.1)

18. Xanthine phosphoribosyltransferase (XPPT), EC 2.4.2.8
   5-Phospho-alpha-D-ribose 1-diphosphate + Xanthine → Diphosphate + Xanthosine 5'-phosphate  (cytosol)
   Genes: WP_021163124.1

19. 5'-nucleotidase (XMP) (NTD10), EC 3.1.3.5
   H2O + Xanthosine 5'-phosphate → Phosphate + Xanthosine  (cytosol)
   Genes: surE

20. Xanthosine hydrolase (XTSNH), EC 3.2.2.1
   H2O + Xanthosine → D-Ribose + Xanthine  (cytosol)
   Genes: WP_027790546.1

21. Hypoxanthine phosphoribosyltransferase (Hypoxanthine) (HXPRT), EC 2.4.2.8
   Hypoxanthine + 5-Phospho-alpha-D-ribose 1-diphosphate → IMP + Diphosphate  (cytosol)
   Genes: BURCE16_RS02680 or WP_021163124.1

22. 5'-nucleotidase (IMP) (NTD11), EC 3.1.3.5
   H2O + IMP → Inosine + Phosphate  (cytosol)
   Genes: surE

23. Inosine hydrolase (INSH), EC 3.2.2.8
   H2O + Inosine → Hypoxanthine + D-Ribose  (cytosol)
   Genes: WP_027790546.1

24. Purine-nucleoside phosphorylase (Deoxyinosine) (PUNP6), EC 2.4.2.4
   Deoxyinosine + Phosphate ⇌ 2-Deoxy-D-ribose 1-phosphate + Hypoxanthine  (cytosol)

25. Deoxyuridine phosphorylase (DURIPP), EC 2.4.2.4
   Deoxyuridine + Phosphate ⇌ 2-Deoxy-D-ribose 1-phosphate + Uracil  (cytosol)
   Genes: WP_027792249.1

26. Thymidine phosphorylase (TMDPP), EC 2.4.2.4
   Phosphate + Thymidine ⇌ 2-Deoxy-D-ribose 1-phosphate + Thymine  (cytosol)
   Genes: WP_027792249.1

27. Pyrimidine oxygenase (PYROX)
   H+ + NADH + O2 + Uracil → NAD+ + Ureidoacrylate peracid  (cytosol)
   Genes: (WP_011548527.1 and WP_027791645.1) or (WP_011548527.1 and WP_027792599.1)

28. Peroxyureidoacrylate hydrolase (URACPAH), EC 3.5.1.110
   H2O + Ureidoacrylate peracid → Carbamate + H+ + Peroxyaminoacrylate  (cytosol)
   Genes: WP_027792763.1

29. Carbamate deaminase (CBMD), EC 4.2.1.104
   Carbamate + 2 H+ → CO2 + Ammonium  (cytosol)
   Genes: none (spontaneous)

30. Peroxyaminoacrylate reductase (POAACR)
   NADH + Peroxyaminoacrylate → 3-Aminoacrylate + H2O + NAD+  (cytosol)
   Genes: BURCE16_RS34600 or WP_027792562.1

31. 3-aminoacrylate hydrolase (3AMACHYD), EC 3.5.1.-
   3-Aminoacrylate + H+ + H2O → Malonate semialdehyde + Ammonium  (cytosol)
   Genes: WP_027787979.1

32. Malonic semialdehyde reductase (MSAR), EC 1.1.1.298
   H+ + Malonate semialdehyde + NADPH → 3-Hydroxypropanoate + NADP+  (cytosol)
   Genes: WP_027788264.1

33. Uracil phosphoribosyltransferase (UPPRT), EC 2.4.2.9
   5-Phospho-alpha-D-ribose 1-diphosphate + Uracil → Diphosphate + UMP  (cytosol)
   Genes: upp or WP_027788200.1

34. 5'-nucleotidase (UMP) (NTD2), EC 3.1.3.5
   H2O + UMP → Phosphate + Uridine  (cytosol)
   Genes: surE or WP_027790788.1

35. Uridine kinase (GTP:Uridine) (URIK2), EC 2.7.1.48
   GTP + Uridine → GDP + H+ + UMP  (cytosol)

36. UMP kinase (UMPK), EC 2.7.4.4
   ATP + UMP ⇌ ADP + UDP  (cytosol)
   Genes: cmk or pyrH

37. Adenine phosphoribosyltransferase (ADPT), EC 2.4.2.8
   Adenine + 5-Phospho-alpha-D-ribose 1-diphosphate → AMP + Diphosphate  (cytosol)
   Genes: BURCE16_RS15140

38. Ap4A synthetase (AP4AS), EC 2.7.7
   2 ATP + H+ → P1,P4-Bis(5'-adenosyl) tetraphosphate + Diphosphate  (cytosol)
   Genes: WP_021157678.1

39. Ap4A hydrolase (AP4AH), EC 3.6.1.41
   P1,P4-Bis(5'-adenosyl) tetraphosphate + H2O → 2 ADP + 2 H+  (cytosol)
   Genes: BURCE16_RS30660 or WP_027788196.1

40. ATP amine hydrolysis (spontaneous) (ATPHs), EC 3.5.4.18
   ATP + H+ + H2O → ITP + Ammonium  (cytosol)
   Genes: none (spontaneous)

41. Adentylate kinase (ITP) (ADK4)
   AMP + ITP ⇌ ADP + IDP  (cytosol)
   Genes: adk

42. Nucleoside-triphosphatase (ITP) (NTP10), EC 3.6.1.5
   H2O + ITP → H+ + IDP + Phosphate  (cytosol)
   Genes: rsgA

43. Nucleoside triphosphate pyrophosphorylase (itp) (NTPP9), EC 3.6.1.8
   H2O + ITP → H+ + IMP + Diphosphate  (cytosol)
   Genes: WP_027788105.1

44. Cytosine deaminase (CSND), EC 3.5.4.1
   Cytosine + H+ + H2O → Ammonium + Uracil  (cytosol)
   Genes: WP_021160355.1 or WP_027789568.1 or WP_027790263.1 or WP_027790264.1

45. Cytidylate kinase (CMP) (CYTK1), EC 2.7.4.25
   ATP + CMP ⇌ ADP + CDP  (cytosol)
   Genes: cmk

46. Nucleoside-diphosphate kinase (ATP:CDP) (NDPK3), EC 2.7.4.6
   ATP + CDP ⇌ ADP + CTP  (cytosol)
   Genes: WP_011352265.1 or adk

47. Nucleoside-triphosphatase (CTP) (NTP5), EC 3.6.1.5
   CTP + H2O → CDP + H+ + Phosphate  (cytosol)
   Genes: rsgA

48. Ribonucleoside-diphosphate reductase (CDP) (RNDR3), EC 1.17.4.1
   CDP + Reduced thioredoxin → DCDP + H2O + Oxidized thioredoxin  (cytosol)
   Genes: trxA or (BURCE16_RS02720 and WP_027788430.1)

49. Cytidylate kinase (dCMP) (CYTK2), EC 2.7.4.25
   ATP + DCMP ⇌ ADP + DCDP  (cytosol)
   Genes: cmk

50. Nucleoside-diphosphate kinase (ATP:dCDP) (NDPK7), EC 2.7.4.6
   ATP + DCDP ⇌ ADP + DCTP  (cytosol)
   Genes: WP_011352265.1 or adk

51. DCTP deaminase (DCTPD), EC 3.5.4.13
   DCTP + H+ + H2O → DUTP + Ammonium  (cytosol)
   Genes: dcd

52. DUTP diphosphatase (DUTPDP), EC 3.6.1.23
   DUTP + H2O → DUMP + H+ + Diphosphate  (cytosol)
   Genes: dut

53. 5'-nucleotidase (dUMP) (NTD1), EC 3.1.3.89
   DUMP + H2O → Deoxyuridine + Phosphate  (cytosol)
   Genes: surE or WP_027790788.1

54. Deoxyuridine kinase (ATP:Deoxyuridine) (DURIK1), EC 2.7.1.21
   ATP + Deoxyuridine → ADP + DUMP + H+  (cytosol)

55. Thymidylate synthase (TMDS), EC 2.1.1.45
   DUMP + 5,10-Methylenetetrahydrofolate → 7,8-Dihydrofolate + DTMP  (cytosol)
   Genes: WP_027788035.1 or WP_027792619.1

56. DTMP kinase (DTMPK), EC 2.7.4.9
   ATP + DTMP ⇌ ADP + DTDP  (cytosol)
   Genes: tmk

57. Nucleoside-diphosphate kinase (ATP:dTDP) (NDPK4), EC 2.7.4.6
   ATP + DTDP ⇌ ADP + DTTP  (cytosol)
   Genes: WP_011352265.1 or adk

58. 5'-nucleotidase (dTMP) (NTD5), EC 3.1.3.89
   DTMP + H2O → Phosphate + Thymidine  (cytosol)
   Genes: surE or WP_027790788.1

59. Uridylate kinase (dUMP) (URIDK2r), EC 2.7.4.9
   ATP + DUMP ⇌ ADP + DUDP  (cytosol)
   Genes: pyrH or tmk

60. Nucleoside-diphosphate kinase (ATP:dUDP) (NDPK6), EC 2.7.4.6
   ATP + DUDP ⇌ ADP + DUTP  (cytosol)
   Genes: WP_011352265.1 or adk

61. Nucleoside triphosphate pyrophosphorylase (dctp) (NTPP3), EC 3.6.1.65
   DCTP + H2O → DCMP + H+ + Diphosphate  (cytosol)
   Genes: WP_027790642.1

62. 5'-nucleotidase (dCMP) (NTD3), EC 3.1.3.89
   DCMP + H2O → Deoxycytidine + Phosphate  (cytosol)
   Genes: surE

63. Deoxycytidine deaminase (DCYTD), EC 3.5.4.5
   Deoxycytidine + H+ + H2O → Deoxyuridine + Ammonium  (cytosol)
   Genes: WP_027792250.1

64. Nucleoside triphosphate pyrophosphorylase (ctp) (NTPP4), EC 3.6.1.8
   CTP + H2O → CMP + H+ + Diphosphate  (cytosol)
   Genes: WP_027790642.1

65. Diguanylate cyclase (DGUNC)
   2 GTP → 2 Diphosphate + Cyclic diguanosine monophosphate  (cytosol)
   Genes: BURCE16_RS02535 or BURCE16_RS02530 or WP_027786788.1 or WP_027787038.1 or WP_027787782.1 or WP_027788808.1 or WP_027788987.1 or BURCE16_RS15595 or WP_027790203.1 or WP_027790937.1 or WP_027791237.1 or WP_027791238.1 or WP_027792053.1 or WP_027792505.1 or WP_034196047.1

66. GTP amine hydrolysis (spontaneous) (GTPHs)
   GTP + H+ + H2O → Ammonium + XTP  (cytosol)
   Genes: none (spontaneous)

67. Nucleoside triphosphate pyrophosphorylase (xtp) (NTPP11), EC 3.6.1.66
   H2O + XTP → H+ + Diphosphate + Xanthosine 5'-phosphate  (cytosol)
   Genes: WP_027788105.1

68. Guanine deaminase (GUAD), EC 3.5.4.3
   Guanine + H+ + H2O → Ammonium + Xanthine  (cytosol)
   Genes: WP_027788087.1 or WP_027789884.1

69. Guanine phosphoribosyltransferase (GUAPRT), EC 2.4.2.8
   Guanine + 5-Phospho-alpha-D-ribose 1-diphosphate → GMP + Diphosphate  (cytosol)
   Genes: BURCE16_RS02680 or WP_021163124.1

70. Guanylate kinase (GMP:ATP) (GK1), EC 2.7.4.8
   ATP + GMP ⇌ ADP + GDP  (cytosol)
   Genes: WP_027788102.1

71. 5'-nucleotidase (GMP) (NTD9), EC 3.1.3.5
   GMP + H2O → Guanosine + Phosphate  (cytosol)
   Genes: surE

72. Linear diguanylate phosphodiesterase (LDGUNPD)
   H2O + 5-Phosphoguanylyl(3->5)guanosine → 2 GMP + H+  (cytosol)

73. Nucleoside-diphosphate kinase (ATP:GDP) (NDPK1), EC 2.7.4.6
   ATP + GDP ⇌ ADP + GTP  (cytosol)
   Genes: WP_011352265.1 or adk

74. Nucleoside-diphosphate kinase (ATP:UDP) (NDPK2), EC 2.7.4.6
   ATP + UDP ⇌ ADP + UTP  (cytosol)
   Genes: WP_011352265.1 or adk

75. Nicotinate-nucleotide adenylyltransferase (NNATr), EC 2.7.7.18
   ATP + H+ + Nicotinate D-ribonucleotide ⇌ Deamino-NAD+ + Diphosphate  (cytosol)
   Genes: BURCE16_RS18465 or BURCE16_RS12495

76. 5'-nucleotidase (dIMP) (NTD12)
   DIMP + H2O → Deoxyinosine + Phosphate  (cytosol)
   Genes: surE

77. 5'-nucleotidase (CMP) (NTD4), EC 3.1.3.91
   CMP + H2O → Cytidine + Phosphate  (cytosol)
   Genes: surE

78. Cytidine deaminase (CYTD), EC 3.5.4.5
   Cytidine + H+ + H2O → Ammonium + Uridine  (cytosol)
   Genes: WP_027792250.1

79. 5'-nucleotidase (AMP) (NTD7), EC 3.1.3.5
   AMP + H2O → Adenosine + Phosphate  (cytosol)
   Genes: surE

80. Adenosine deaminase (ADA), EC 3.5.4.4
   Adenosine + H+ + H2O → Inosine + Ammonium  (cytosol)
   Genes: WP_027788086.1

81. Adenosine kinase (ADNK1), EC 2.7.1.74
   Adenosine + ATP → ADP + AMP + H+  (cytosol)
   Genes: adk or WP_027788428.1

82. Nucleoside-triphosphatase (GTP) (NTP3), EC 3.6.5.6
   GTP + H2O → GDP + H+ + Phosphate  (cytosol)
   Genes: rsgA

83. Nucleoside triphosphate pyrophosphorylase (gtp) (NTPP2), EC 3.6.1.8
   GTP + H2O → GMP + H+ + Diphosphate  (cytosol)
   Genes: WP_027788445.1

84. Nucleoside triphosphate tripolyhydrolase (NTPTP2)
   GTP + H2O → Guanosine + Inorganic triphosphate  (cytosol)
   Genes: WP_027786698.1

85. Ribonucleoside-diphosphate reductase (ADP) (RNDR1), EC 1.17.4.1
   ADP + Reduced thioredoxin → DADP + H2O + Oxidized thioredoxin  (cytosol)
   Genes: trxA or (BURCE16_RS02720 and WP_027788430.1)

86. Deoxyadenylate kinase (DADK), EC 2.7.4.3
   ATP + DAMP ⇌ ADP + DADP  (cytosol)
   Genes: adk or WP_027788913.1

87. Nucleoside-diphosphate kinase (ATP:dADP) (NDPK8), EC 2.7.4.6
   ATP + DADP ⇌ ADP + DATP  (cytosol)
   Genes: WP_011352265.1 or adk

88. Nucleoside triphosphate pyrophosphorylase (datp) (NTPP5), EC 3.6.1.19
   DATP + H2O → DAMP + H+ + Diphosphate  (cytosol)
   Genes: WP_027789156.1

89. 5'-nucleotidase (dAMP) (NTD6), EC 3.1.3.89
   DAMP + H2O → Deoxyadenosine + Phosphate  (cytosol)
   Genes: surE

90. Deoxyadenosine deaminase (DADA), EC 3.5.4.4
   Deoxyadenosine + H+ + H2O → Deoxyinosine + Ammonium  (cytosol)
   Genes: WP_027788086.1

91. Ribonucleoside-diphosphate reductase (GDP) (RNDR2), EC 1.17.4.1
   GDP + Reduced thioredoxin → DGDP + H2O + Oxidized thioredoxin  (cytosol)
   Genes: trxA or (BURCE16_RS02720 and WP_027788430.1)

92. Deoxyguanylate kinase (dGMP:ATP) (DGK1), EC 2.7.4.8
   ATP + DGMP ⇌ ADP + DGDP  (cytosol)
   Genes: WP_027788102.1

93. Nucleoside-diphosphate kinase (ATP:dGDP) (NDPK5), EC 2.7.4.6
   ATP + DGDP ⇌ ADP + DGTP  (cytosol)
   Genes: WP_011352265.1 or adk

94. Nucleoside triphosphate pyrophosphorylase (dgtp) (NTPP1), EC 3.6.1.19
   DGTP + H2O → DGMP + H+ + Diphosphate  (cytosol)
   Genes: WP_027788445.1

95. 5'-nucleotidase (dGMP) (NTD8), EC 3.1.3.89
   DGMP + H2O → Deoxyguanosine + Phosphate  (cytosol)
   Genes: surE

96. Nucleoside triphosphate tripolyhydrolase (NTPTP1), EC 3.1.5.1
   DGTP + H2O → Deoxyguanosine + Inorganic triphosphate  (cytosol)
   Genes: WP_021162708.1 or WP_027786698.1

97. Ribonucleoside-diphosphate reductase (UDP) (RNDR4), EC 1.17.4.1
   Reduced thioredoxin + UDP → DUDP + H2O + Oxidized thioredoxin  (cytosol)
   Genes: trxA or (BURCE16_RS02720 and WP_027788430.1)

Genes: WP_027789022.1, WP_027787979.1, WP_027788086.1, WP_027789144.1, WP_027789855.1, WP_027790962.1, adk, WP_027788723.1, WP_027789635.1, WP_027788428.1, WP_027786871.1, WP_027787117.1, BURCE16_RS07045, WP_027791675.1, BURCE16_RS15140, WP_027791069.1, BURCE16_RS30660, WP_027788196.1, WP_021157678.1, WP_021160355.1, WP_027789568.1, WP_027790263.1, WP_027790264.1, WP_027792250.1, cmk, WP_027788913.1, dcd, WP_027788102.1, BURCE16_RS02535, BURCE16_RS02530, WP_027786788.1, WP_027787038.1, WP_027787782.1, WP_027788808.1, WP_027788987.1, BURCE16_RS15595, WP_027790203.1, WP_027790937.1, WP_027791237.1, WP_027791238.1, WP_027792053.1, WP_027792505.1, WP_034196047.1, tmk, WP_027792249.1, dut, WP_027788087.1, WP_027789884.1, BURCE16_RS02680, WP_021163124.1, BURCE16_RS18610, WP_027788892.1, WP_027789522.1, WP_027788240.1, WP_027788241.1, WP_027790546.1, WP_027788264.1, WP_011352265.1, BURCE16_RS18465, BURCE16_RS12495, surE, WP_027790788.1, rsgA, WP_027788445.1, WP_027788105.1, WP_027790642.1, WP_027789156.1, WP_021162708.1, WP_027786698.1, WP_021159580.1, WP_027792699.1, BURCE16_RS34600, WP_027792562.1, WP_011548527.1, WP_027791645.1, WP_027792599.1, trxA, BURCE16_RS02720, WP_027788430.1, WP_027788035.1, WP_027792619.1, pyrH, upp, WP_027788200.1, WP_027792763.1